One subsystem of ecModel_batch (SysBioChalmers/EnzymeConstrained_humanModels), a genome-scale metabolic model of Homo sapiens: 349 reactions and 90 genes (part 2 of 2).

- 7.3099e-06 prot_Q6PFW1 [extracellular] + pmet_HMR_7656 [cytosol] => 1D-myo-inositol-bisdiphosphate-tetrakisphosphate [cytosol] + ADP [cytosol]. (No2), encoded by PPIP5K1.
- pmet_HMR_7652 [cytosol] + 7.3099e-06 prot_O43314 [extracellular] => 5-pp-inspP5 [cytosol] + ADP [cytosol]. (No2), encoded by PPIP5K2.
- pmet_HMR_7652 [cytosol] + 7.3099e-06 prot_Q6PFW1 [extracellular] => 5-pp-inspP5 [cytosol] + ADP [cytosol]. (No3), encoded by PPIP5K1.
- pmet_HMR_7652 [cytosol] + 0.0092593 prot_Q92551 [extracellular] => 5-pp-inspP5 [cytosol] + ADP [cytosol]. (No4), encoded by IP6K1.
- 1D-myo-inositol-1,3,4,5-tetrakisphosphate + H2O => pmet_HMR_6565 in the cytosol. (arm), encoded by INPP5A or INPP5K or INPP5J.
- 9.6848e-07 prot_Q14642 [extracellular] + pmet_HMR_6565 [cytosol] => 1D-myo-inositol-1,3,4-trisphosphate [cytosol] + Pi [cytosol]. (No1), encoded by INPP5A.
- 1D-myo-inositol-1,3,4-trisphosphate [cytosol] + ATP [cytosol] + 7.7809e-07 prot_Q13572 [extracellular] => 1D-myo-inositol-1,3,4,5-tetrakisphosphate [cytosol] + ADP [cytosol] + H+ [cytosol]. (No1), encoded by ITPK1.
- 1D-myo-inositol-1,3,4-trisphosphate [cytosol] + ATP [cytosol] + 7.7809e-07 prot_Q13572 [extracellular] => 1D-myo-inositol-1,3,4,6-tetrakisphosphate [cytosol] + ADP [cytosol] + H+ [cytosol]. (No1), encoded by ITPK1.
- 1D-myo-inositol-1,3,4,6-tetrakisphosphate [cytosol] + ATP [cytosol] + 0.00014119 prot_Q8NFU5 [extracellular] => 1D-myo-inositol-1,3,4,5,6-pentakisphosphate [cytosol] + ADP [cytosol] + H+ [cytosol]. (No1), encoded by IPMK.
- 1D-myo-inositol-1,3,4-trisphosphate [cytosol] + H2O [cytosol] + 3.0547e-05 prot_P49441 [extracellular] => 1D-myo-inositol-3,4-bisphosphate [cytosol] + Pi [cytosol]. (No1), encoded by INPP1.
- 1D-myo-inositol-3,4-bisphosphate + H2O => pmet_HMR_6570 in the cytosol. (arm), encoded by INPP4A or INPP4B.
- 2.8607e-07 prot_Q96PE3 [extracellular] + pmet_HMR_6570 [cytosol] => 1D-myo-inositol-3-phosphate [cytosol] + Pi [cytosol]. (No1), encoded by INPP4A.
- 2.8607e-07 prot_O15327 [extracellular] + pmet_HMR_6570 [cytosol] => 1D-myo-inositol-3-phosphate [cytosol] + Pi [cytosol]. (No2), encoded by INPP4B.
- 9.6848e-07 prot_Q9BT40 [extracellular] + pmet_HMR_6565 [cytosol] => 1D-myo-inositol-1,3,4-trisphosphate [cytosol] + Pi [cytosol]. (No2), encoded by INPP5K.
- 9.6848e-07 prot_Q15735 [extracellular] + pmet_HMR_6565 [cytosol] => 1D-myo-inositol-1,3,4-trisphosphate [cytosol] + Pi [cytosol]. (No3), encoded by INPP5J.
- pmet_HMR_6563 [cytosol] + 0.00025253 prot_P23677 [extracellular] => 1D-myo-inositol-1,3,4,5-tetrakisphosphate [cytosol] + ADP [cytosol] + H+ [cytosol]. (No2), encoded by ITPKA.
- pmet_HMR_6563 [cytosol] + 0.00025253 prot_P27987 [extracellular] => 1D-myo-inositol-1,3,4,5-tetrakisphosphate [cytosol] + ADP [cytosol] + H+ [cytosol]. (No3), encoded by ITPKB.
- 3.2051e-07 prot_Q4KWH8 [extracellular] + pmet_HMR_6559 [cytosol] => 1,2-diacylglycerol-LD-TAG pool [cytosol] + D-myo-inositol-1,4,5-trisphosphate [cytosol] + H+ [cytosol]. (No2), encoded by PLCH1.
- 3.2051e-07 prot_Q9BRC7 [extracellular] + pmet_HMR_6559 [cytosol] => 1,2-diacylglycerol-LD-TAG pool [cytosol] + D-myo-inositol-1,4,5-trisphosphate [cytosol] + H+ [cytosol]. (No3), encoded by PLCD4.
- 3.2051e-07 prot_P19174 [extracellular] + pmet_HMR_6559 [cytosol] => 1,2-diacylglycerol-LD-TAG pool [cytosol] + D-myo-inositol-1,4,5-trisphosphate [cytosol] + H+ [cytosol]. (No4), encoded by PLCG1.
- 3.2051e-07 prot_Q9P212 [extracellular] + pmet_HMR_6559 [cytosol] => 1,2-diacylglycerol-LD-TAG pool [cytosol] + D-myo-inositol-1,4,5-trisphosphate [cytosol] + H+ [cytosol]. (No5), encoded by PLCE1.
- 3.2051e-07 prot_Q01970 [extracellular] + pmet_HMR_6559 [cytosol] => 1,2-diacylglycerol-LD-TAG pool [cytosol] + D-myo-inositol-1,4,5-trisphosphate [cytosol] + H+ [cytosol]. (No6), encoded by PLCB3.
- 3.2051e-07 prot_Q9UPR0 [extracellular] + pmet_HMR_6559 [cytosol] => 1,2-diacylglycerol-LD-TAG pool [cytosol] + D-myo-inositol-1,4,5-trisphosphate [cytosol] + H+ [cytosol]. (No7), encoded by PLCL2.
- 3.2051e-07 prot_Q8N3E9 [extracellular] + pmet_HMR_6559 [cytosol] => 1,2-diacylglycerol-LD-TAG pool [cytosol] + D-myo-inositol-1,4,5-trisphosphate [cytosol] + H+ [cytosol]. (No8), encoded by PLCD3.
- 3.2051e-07 prot_P51178 [extracellular] + pmet_HMR_6559 [cytosol] => 1,2-diacylglycerol-LD-TAG pool [cytosol] + D-myo-inositol-1,4,5-trisphosphate [cytosol] + H+ [cytosol]. (No9), encoded by PLCD1.
- 3.2051e-07 prot_P16885 [extracellular] + pmet_HMR_6559 [cytosol] => 1,2-diacylglycerol-LD-TAG pool [cytosol] + D-myo-inositol-1,4,5-trisphosphate [cytosol] + H+ [cytosol]. (No10), encoded by ENSG00000197943.
- 3.2051e-07 prot_Q0VAA5 [extracellular] + pmet_HMR_6559 [cytosol] => 1,2-diacylglycerol-LD-TAG pool [cytosol] + D-myo-inositol-1,4,5-trisphosphate [cytosol] + H+ [cytosol]. (No11), encoded by PLCXD2.
- 0.00060106 prot_Q5T9C9 [extracellular] + pmet_HMR_6595 [cytosol] => ADP [cytosol] + H+ [cytosol] + phosphatidylinositol-3,4,5-trisphosphate [cytosol]. (No2), encoded by PIP5KL1.
- 0.00060106 prot_O60331 [extracellular] + pmet_HMR_6595 [cytosol] => ADP [cytosol] + H+ [cytosol] + phosphatidylinositol-3,4,5-trisphosphate [cytosol]. (No3), encoded by PIP5K1C.
- pmet_HMR_6553 [cytosol] + 2.8607e-07 prot_Q86T03 [extracellular] => 1-phosphatidyl-1D-myo-inositol-5-phosphate [cytosol] + Pi [cytosol]. (No2), encoded by PIP4P1.
- pmet_HMR_6551 [cytosol] + 0.00060106 prot_Q5T9C9 [extracellular] => ADP [cytosol] + H+ [cytosol] + phosphatidylinositol-4,5-bisphosphate [cytosol]. (No2), encoded by PIP5KL1.
- pmet_HMR_6551 [cytosol] + 0.00060106 prot_O60331 [extracellular] => ADP [cytosol] + H+ [cytosol] + phosphatidylinositol-4,5-bisphosphate [cytosol]. (No3), encoded by PIP5K1C.
- 1-phosphatidyl-1D-myo-inositol-4-phosphate + H2O => pmet_HMR_8822 in the cytosol. (arm), encoded by PLCB4 or PLCH1 or PLCD4 or PLCG1 or PLCE1 or PLCB3 or PLCL2 or PLCD3 or PLCD1 or ENSG00000197943 or PLCXD2.
- 3.2051e-07 prot_Q15147 [extracellular] + pmet_HMR_8822 [cytosol] => 1,2-diacylglycerol-LD-TAG pool [cytosol] + 1D-myo-inositol-1,4-bisphosphate [cytosol] + H+ [cytosol]. (No1), encoded by PLCB4.
- 3.2051e-07 prot_Q4KWH8 [extracellular] + pmet_HMR_8822 [cytosol] => 1,2-diacylglycerol-LD-TAG pool [cytosol] + 1D-myo-inositol-1,4-bisphosphate [cytosol] + H+ [cytosol]. (No2), encoded by PLCH1.
- 3.2051e-07 prot_Q9BRC7 [extracellular] + pmet_HMR_8822 [cytosol] => 1,2-diacylglycerol-LD-TAG pool [cytosol] + 1D-myo-inositol-1,4-bisphosphate [cytosol] + H+ [cytosol]. (No3), encoded by PLCD4.
- 3.2051e-07 prot_P19174 [extracellular] + pmet_HMR_8822 [cytosol] => 1,2-diacylglycerol-LD-TAG pool [cytosol] + 1D-myo-inositol-1,4-bisphosphate [cytosol] + H+ [cytosol]. (No4), encoded by PLCG1.
- 3.2051e-07 prot_Q9P212 [extracellular] + pmet_HMR_8822 [cytosol] => 1,2-diacylglycerol-LD-TAG pool [cytosol] + 1D-myo-inositol-1,4-bisphosphate [cytosol] + H+ [cytosol]. (No5), encoded by PLCE1.
- 3.2051e-07 prot_Q01970 [extracellular] + pmet_HMR_8822 [cytosol] => 1,2-diacylglycerol-LD-TAG pool [cytosol] + 1D-myo-inositol-1,4-bisphosphate [cytosol] + H+ [cytosol]. (No6), encoded by PLCB3.
- 3.2051e-07 prot_Q9UPR0 [extracellular] + pmet_HMR_8822 [cytosol] => 1,2-diacylglycerol-LD-TAG pool [cytosol] + 1D-myo-inositol-1,4-bisphosphate [cytosol] + H+ [cytosol]. (No7), encoded by PLCL2.
- 3.2051e-07 prot_Q8N3E9 [extracellular] + pmet_HMR_8822 [cytosol] => 1,2-diacylglycerol-LD-TAG pool [cytosol] + 1D-myo-inositol-1,4-bisphosphate [cytosol] + H+ [cytosol]. (No8), encoded by PLCD3.
- 3.2051e-07 prot_P51178 [extracellular] + pmet_HMR_8822 [cytosol] => 1,2-diacylglycerol-LD-TAG pool [cytosol] + 1D-myo-inositol-1,4-bisphosphate [cytosol] + H+ [cytosol]. (No9), encoded by PLCD1.
- 3.2051e-07 prot_P16885 [extracellular] + pmet_HMR_8822 [cytosol] => 1,2-diacylglycerol-LD-TAG pool [cytosol] + 1D-myo-inositol-1,4-bisphosphate [cytosol] + H+ [cytosol]. (No10), encoded by ENSG00000197943.
- 3.2051e-07 prot_Q0VAA5 [extracellular] + pmet_HMR_8822 [cytosol] => 1,2-diacylglycerol-LD-TAG pool [cytosol] + 1D-myo-inositol-1,4-bisphosphate [cytosol] + H+ [cytosol]. (No11), encoded by PLCXD2.
- 0.00060106 prot_Q5T9C9 [extracellular] + pmet_HMR_8813 [cytosol] => 1-phosphatidyl-1D-myo-inositol-3,4-bisphosphate [cytosol] + ADP [cytosol] + H+ [cytosol]. (No2), encoded by PIP5KL1.
- 0.00060106 prot_O60331 [extracellular] + pmet_HMR_8813 [cytosol] => 1-phosphatidyl-1D-myo-inositol-3,4-bisphosphate [cytosol] + ADP [cytosol] + H+ [cytosol]. (No3), encoded by PIP5K1C.
- 1-phosphatidyl-1D-myo-inositol-3-phosphate + ATP => pmet_HMR_8815 in the cytosol. (arm), encoded by PIP5K1A or PIP5KL1 or PIP5K1C.
- 0.00060106 prot_Q99755 [extracellular] + pmet_HMR_8815 [cytosol] => ADP [cytosol] + H+ [cytosol] + phosphatidylinositol-3,5-bisphosphate [cytosol]. (No1), encoded by PIP5K1A.
- 0.00060106 prot_Q5T9C9 [extracellular] + pmet_HMR_8815 [cytosol] => ADP [cytosol] + H+ [cytosol] + phosphatidylinositol-3,5-bisphosphate [cytosol]. (No2), encoded by PIP5KL1.
- 0.00060106 prot_O60331 [extracellular] + pmet_HMR_8815 [cytosol] => ADP [cytosol] + H+ [cytosol] + phosphatidylinositol-3,5-bisphosphate [cytosol]. (No3), encoded by PIP5K1C.
- pmet_HMR_6545 [cytosol] + 2.8607e-07 prot_Q13613 [extracellular] => 1-phosphatidyl-1D-myo-inositol-3-phosphate [cytosol] + Pi [cytosol]. (No2), encoded by MTMR1.
- pmet_HMR_6545 [cytosol] + 2.8607e-07 prot_Q13614 [extracellular] => 1-phosphatidyl-1D-myo-inositol-3-phosphate [cytosol] + Pi [cytosol]. (No3), encoded by MTMR2.
- pmet_HMR_6545 [cytosol] + 2.8607e-07 prot_Q96EF0 [extracellular] => 1-phosphatidyl-1D-myo-inositol-3-phosphate [cytosol] + Pi [cytosol]. (No4), encoded by MTMR8.
- pmet_HMR_6545 [cytosol] + 2.8607e-07 prot_Q63HR2 [extracellular] => 1-phosphatidyl-1D-myo-inositol-3-phosphate [cytosol] + Pi [cytosol]. (No5), encoded by TNS2.
- pmet_HMR_6545 [cytosol] + 2.8607e-07 prot_Q86UY8 [extracellular] => 1-phosphatidyl-1D-myo-inositol-3-phosphate [cytosol] + Pi [cytosol]. (No6), encoded by NT5DC3.
- pmet_HMR_6545 [cytosol] + 2.8607e-07 prot_Q92562 [extracellular] => 1-phosphatidyl-1D-myo-inositol-3-phosphate [cytosol] + Pi [cytosol]. (No7), encoded by FIG4.
- 2.8607e-07 prot_Q8TCD5 [extracellular] + pmet_HMR_6545 [cytosol] => 1-phosphatidyl-1D-myo-inositol-3-phosphate [cytosol] + Pi [cytosol]. (No8), encoded by NT5C.
- 2.8607e-07 prot_Q9BX95 [extracellular] + pmet_HMR_6545 [cytosol] => 1-phosphatidyl-1D-myo-inositol-3-phosphate [cytosol] + Pi [cytosol]. (No9), encoded by SGPP1.
- pmet_HMR_6545 [cytosol] + 2.8607e-07 prot_Q05D32 [extracellular] => 1-phosphatidyl-1D-myo-inositol-3-phosphate [cytosol] + Pi [cytosol]. (No10), encoded by CTDSPL2.
- pmet_HMR_6545 [cytosol] + 2.8607e-07 prot_Q9Y217 [extracellular] => 1-phosphatidyl-1D-myo-inositol-3-phosphate [cytosol] + Pi [cytosol]. (No11), encoded by MTMR6.
- 2.8607e-07 prot_O75319 [extracellular] + pmet_HMR_6545 [cytosol] => 1-phosphatidyl-1D-myo-inositol-3-phosphate [cytosol] + Pi [cytosol]. (No12), encoded by DUSP11.
- 2.8607e-07 prot_A2A3K4 [extracellular] + pmet_HMR_6545 [cytosol] => 1-phosphatidyl-1D-myo-inositol-3-phosphate [cytosol] + Pi [cytosol]. (No13), encoded by PTPDC1.
- pmet_HMR_6545 [cytosol] + 2.8607e-07 prot_Q8NBV4 [extracellular] => 1-phosphatidyl-1D-myo-inositol-3-phosphate [cytosol] + Pi [cytosol]. (No14), encoded by PLPP7.
- pmet_HMR_6545 [cytosol] + 2.8607e-07 prot_Q8IWX5 [extracellular] => 1-phosphatidyl-1D-myo-inositol-3-phosphate [cytosol] + Pi [cytosol]. (No15), encoded by SGPP2.
- pmet_HMR_6545 [cytosol] + 2.8607e-07 prot_Q8NCE2 [extracellular] => 1-phosphatidyl-1D-myo-inositol-3-phosphate [cytosol] + Pi [cytosol]. (No16), encoded by MTMR14.
- pmet_HMR_6545 [cytosol] + 2.8607e-07 prot_O15357 [extracellular] => 1-phosphatidyl-1D-myo-inositol-3-phosphate [cytosol] + Pi [cytosol]. (No17), encoded by INPPL1.
- pmet_HMR_6545 [cytosol] + 0.00019841 prot_Q10713 [extracellular] => 1-phosphatidyl-1D-myo-inositol-3-phosphate [cytosol] + Pi [cytosol]. (No18), encoded by PMPCA.
- pmet_HMR_6545 [cytosol] + 1.712e-05 prot_Q9Y2H2 [extracellular] => 1-phosphatidyl-1D-myo-inositol-3-phosphate [cytosol] + Pi [cytosol]. (No19), encoded by INPP5F.
- 2.8607e-07 prot_Q9NPB1 [extracellular] + pmet_HMR_6545 [cytosol] => 1-phosphatidyl-1D-myo-inositol-3-phosphate [cytosol] + Pi [cytosol]. (No20), encoded by NT5M.
- pmet_HMR_6545 [cytosol] + 2.8607e-07 prot_Q8IY26 [extracellular] => 1-phosphatidyl-1D-myo-inositol-3-phosphate [cytosol] + Pi [cytosol]. (No21), encoded by PLPP6.
- pmet_HMR_6545 [cytosol] + 2.8607e-07 prot_Q9NTJ5 [extracellular] => 1-phosphatidyl-1D-myo-inositol-3-phosphate [cytosol] + Pi [cytosol]. (No22), encoded by SACM1L.
- pmet_HMR_6545 [cytosol] + 2.8607e-07 prot_Q86V88 [extracellular] => 1-phosphatidyl-1D-myo-inositol-3-phosphate [cytosol] + Pi [cytosol]. (No23), encoded by MDP1.
- pmet_HMR_6549 [cytosol] + 2.8607e-07 prot_O15327 [extracellular] => 1-phosphatidyl-1D-myo-inositol-3-phosphate [cytosol] + Pi [cytosol]. (No2), encoded by INPP4B.
- pmet_HMR_6552 [cytosol] + 0.00012816 prot_Q01968 [extracellular] => 1-phosphatidyl-1D-myo-inositol-4-phosphate [cytosol] + Pi [cytosol]. (No2), encoded by OCRL.
- pmet_HMR_6552 [cytosol] + 0.00012816 prot_Q9NRR6 [extracellular] => 1-phosphatidyl-1D-myo-inositol-4-phosphate [cytosol] + Pi [cytosol]. (No3), encoded by INPP5E.
- pmet_HMR_6552 [cytosol] + 0.00012816 prot_O43426 [extracellular] => 1-phosphatidyl-1D-myo-inositol-4-phosphate [cytosol] + Pi [cytosol]. (No4), encoded by SYNJ1.
- pmet_HMR_6552 [cytosol] + 0.00012816 prot_P32019 [extracellular] => 1-phosphatidyl-1D-myo-inositol-4-phosphate [cytosol] + Pi [cytosol]. (No5), encoded by INPP5B.
- pmet_HMR_6554 [cytosol] + 0.026455 prot_Q8TBX8 [extracellular] => ADP [cytosol] + phosphatidylinositol-4,5-bisphosphate [cytosol]. (No2), encoded by PIP4K2C.
- pmet_HMR_6554 [cytosol] + 0.026455 prot_P78356 [extracellular] => ADP [cytosol] + phosphatidylinositol-4,5-bisphosphate [cytosol]. (No3), encoded by PIP4K2B.
- 0.00060106 prot_Q5T9C9 [extracellular] + pmet_HMR_6579 [cytosol] => 1-phosphatidyl-1D-myo-inositol-5-phosphate [cytosol] + ADP [cytosol]. (No2), encoded by PIP5KL1.
- 0.00060106 prot_O60331 [extracellular] + pmet_HMR_6579 [cytosol] => 1-phosphatidyl-1D-myo-inositol-5-phosphate [cytosol] + ADP [cytosol]. (No3), encoded by PIP5K1C.
- 2.8607e-07 prot_Q13613 [extracellular] + pmet_HMR_6547 [cytosol] => PI pool [cytosol] + Pi [cytosol]. (No2), encoded by MTMR1.
- 2.8607e-07 prot_Q13614 [extracellular] + pmet_HMR_6547 [cytosol] => PI pool [cytosol] + Pi [cytosol]. (No3), encoded by MTMR2.
- 2.8607e-07 prot_Q96EF0 [extracellular] + pmet_HMR_6547 [cytosol] => PI pool [cytosol] + Pi [cytosol]. (No4), encoded by MTMR8.
- 2.8607e-07 prot_Q63HR2 [extracellular] + pmet_HMR_6547 [cytosol] => PI pool [cytosol] + Pi [cytosol]. (No5), encoded by TNS2.
- 2.8607e-07 prot_Q86UY8 [extracellular] + pmet_HMR_6547 [cytosol] => PI pool [cytosol] + Pi [cytosol]. (No6), encoded by NT5DC3.
- 2.8607e-07 prot_Q92562 [extracellular] + pmet_HMR_6547 [cytosol] => PI pool [cytosol] + Pi [cytosol]. (No7), encoded by FIG4.
- 2.8607e-07 prot_Q8TCD5 [extracellular] + pmet_HMR_6547 [cytosol] => PI pool [cytosol] + Pi [cytosol]. (No8), encoded by NT5C.
- 2.8607e-07 prot_Q9BX95 [extracellular] + pmet_HMR_6547 [cytosol] => PI pool [cytosol] + Pi [cytosol]. (No9), encoded by SGPP1.
- 2.8607e-07 prot_Q05D32 [extracellular] + pmet_HMR_6547 [cytosol] => PI pool [cytosol] + Pi [cytosol]. (No10), encoded by CTDSPL2.
- 2.8607e-07 prot_Q9Y217 [extracellular] + pmet_HMR_6547 [cytosol] => PI pool [cytosol] + Pi [cytosol]. (No11), encoded by MTMR6.
- 2.8607e-07 prot_O75319 [extracellular] + pmet_HMR_6547 [cytosol] => PI pool [cytosol] + Pi [cytosol]. (No12), encoded by DUSP11.
- 2.8607e-07 prot_A2A3K4 [extracellular] + pmet_HMR_6547 [cytosol] => PI pool [cytosol] + Pi [cytosol]. (No13), encoded by PTPDC1.
- 2.8607e-07 prot_Q8NBV4 [extracellular] + pmet_HMR_6547 [cytosol] => PI pool [cytosol] + Pi [cytosol]. (No14), encoded by PLPP7.
- 2.8607e-07 prot_Q8IWX5 [extracellular] + pmet_HMR_6547 [cytosol] => PI pool [cytosol] + Pi [cytosol]. (No15), encoded by SGPP2.
- 2.8607e-07 prot_Q8NCE2 [extracellular] + pmet_HMR_6547 [cytosol] => PI pool [cytosol] + Pi [cytosol]. (No16), encoded by MTMR14.
- 2.8607e-07 prot_O15357 [extracellular] + pmet_HMR_6547 [cytosol] => PI pool [cytosol] + Pi [cytosol]. (No17), encoded by INPPL1.
- 0.00019841 prot_Q10713 [extracellular] + pmet_HMR_6547 [cytosol] => PI pool [cytosol] + Pi [cytosol]. (No18), encoded by PMPCA.
- 1.712e-05 prot_Q9Y2H2 [extracellular] + pmet_HMR_6547 [cytosol] => PI pool [cytosol] + Pi [cytosol]. (No19), encoded by INPP5F.
- 2.8607e-07 prot_Q9NPB1 [extracellular] + pmet_HMR_6547 [cytosol] => PI pool [cytosol] + Pi [cytosol]. (No20), encoded by NT5M.
- 2.8607e-07 prot_Q8IY26 [extracellular] + pmet_HMR_6547 [cytosol] => PI pool [cytosol] + Pi [cytosol]. (No21), encoded by PLPP6.
- 2.8607e-07 prot_Q9NTJ5 [extracellular] + pmet_HMR_6547 [cytosol] => PI pool [cytosol] + Pi [cytosol]. (No22), encoded by SACM1L.
- 2.8607e-07 prot_Q86V88 [extracellular] + pmet_HMR_6547 [cytosol] => PI pool [cytosol] + Pi [cytosol]. (No23), encoded by MDP1.
- pmet_HMR_6546 [cytosol] + 0.00010028 prot_Q9UBF8 [extracellular] => 1-phosphatidyl-1D-myo-inositol-4-phosphate [cytosol] + ADP [cytosol] + H+ [cytosol]. (No2), encoded by PI4KB.
- pmet_HMR_6546 [cytosol] + 0.00010028 prot_Q9BTU6 [extracellular] => 1-phosphatidyl-1D-myo-inositol-4-phosphate [cytosol] + ADP [cytosol] + H+ [cytosol]. (No3), encoded by PI4K2A.
- pmet_HMR_6546 [cytosol] + 0.00010028 prot_P42356 [extracellular] => 1-phosphatidyl-1D-myo-inositol-4-phosphate [cytosol] + ADP [cytosol] + H+ [cytosol]. (No4), encoded by PI4KA.
- pmet_HMR_6543 [cytosol] + 2.8607e-07 prot_Q13496 [extracellular] => PI pool [cytosol] + Pi [cytosol]. (No2), encoded by MTM1.
- ATP + PI pool => pmet_HMR_6580 in the Golgi apparatus. (arm), encoded by PIP5K1A or PIP5KL1 or PIP5K1C.
- 0.00060106 prot_Q99755 [extracellular] + pmet_HMR_6580 [Golgi apparatus] => 1-phosphatidyl-1D-myo-inositol-5-phosphate [Golgi apparatus] + ADP [Golgi apparatus]. (No1), encoded by PIP5K1A.
- 1-phosphatidyl-1D-myo-inositol-5-phosphate [Golgi apparatus] + H2O [Golgi apparatus] + 1.0767e-06 prot_P60484 [extracellular] => PI pool [Golgi apparatus] + Pi [Golgi apparatus]. (No1), encoded by PTEN.
- 0.00060106 prot_Q5T9C9 [extracellular] + pmet_HMR_6580 [Golgi apparatus] => 1-phosphatidyl-1D-myo-inositol-5-phosphate [Golgi apparatus] + ADP [Golgi apparatus]. (No2), encoded by PIP5KL1.
- 0.00060106 prot_O60331 [extracellular] + pmet_HMR_6580 [Golgi apparatus] => 1-phosphatidyl-1D-myo-inositol-5-phosphate [Golgi apparatus] + ADP [Golgi apparatus]. (No3), encoded by PIP5K1C.
- ATP + PI pool => pmet_HMR_6581 in the endoplasmic reticulum. (arm), encoded by PIP5K1A or PIP5KL1 or PIP5K1C.
- 0.00060106 prot_Q99755 [extracellular] + pmet_HMR_6581 [endoplasmic reticulum] => 1-phosphatidyl-1D-myo-inositol-5-phosphate [endoplasmic reticulum] + ADP [endoplasmic reticulum]. (No1), encoded by PIP5K1A.
- 1-phosphatidyl-1D-myo-inositol-5-phosphate [endoplasmic reticulum] + H2O [endoplasmic reticulum] + 1.0767e-06 prot_P60484 [extracellular] => PI pool [endoplasmic reticulum] + Pi [endoplasmic reticulum]. (No1), encoded by PTEN.
- 0.00060106 prot_Q5T9C9 [extracellular] + pmet_HMR_6581 [endoplasmic reticulum] => 1-phosphatidyl-1D-myo-inositol-5-phosphate [endoplasmic reticulum] + ADP [endoplasmic reticulum]. (No2), encoded by PIP5KL1.
- 0.00060106 prot_O60331 [extracellular] + pmet_HMR_6581 [endoplasmic reticulum] => 1-phosphatidyl-1D-myo-inositol-5-phosphate [endoplasmic reticulum] + ADP [endoplasmic reticulum]. (No3), encoded by PIP5K1C.
- 1D-myo-inositol-1,3,4,5-tetrakisphosphate [nucleus] + ATP [nucleus] + 0.00014119 prot_Q8NFU5 [extracellular] => 1D-myo-inositol-1,3,4,5,6-pentakisphosphate [nucleus] + ADP [nucleus] + H+ [nucleus]. (No1), encoded by IPMK.
- 1D-myo-inositol-1,4,5,6-tetrakisphosphate [nucleus] + ATP [nucleus] + 0.00014119 prot_Q8NFU5 [extracellular] => 1D-myo-inositol-1,3,4,5,6-pentakisphosphate [nucleus] + ADP [nucleus] + H+ [nucleus]. (No1), encoded by IPMK.
- ATP [nucleus] + D-myo-inositol-1,4,5-trisphosphate [nucleus] + 0.00014119 prot_Q8NFU5 [extracellular] => 1D-myo-inositol-1,4,5,6-tetrakisphosphate [nucleus] + ADP [nucleus] + H+ [nucleus]. (No1), encoded by IPMK.
- ATP [nucleus] + D-myo-inositol-1,4,5-trisphosphate [nucleus] + 0.00014119 prot_Q8NFU5 [extracellular] => 1D-myo-inositol-1,3,4,5-tetrakisphosphate [nucleus] + ADP [nucleus] + H+ [nucleus]. (No1), encoded by IPMK.
- H2O [nucleus] + phosphatidylinositol-3,4,5-trisphosphate [nucleus] + 1.0767e-06 prot_P60484 [extracellular] => phosphatidylinositol-4,5-bisphosphate [nucleus] + Pi [nucleus]. (No1), encoded by PTEN.
- ATP + phosphatidylinositol-4,5-bisphosphate => pmet_HMR_8816 in the nucleus. (arm), encoded by PIK3CB or PIK3CA or PIK3CD.
- 7.7809e-07 prot_P42338 [extracellular] + pmet_HMR_8816 [nucleus] => ADP [nucleus] + H+ [nucleus] + phosphatidylinositol-3,4,5-trisphosphate [nucleus]. (No1), encoded by PIK3CB.
- H2O [nucleus] + phosphatidylinositol-3,4,5-trisphosphate [nucleus] + 2.8607e-07 prot_O15357 [extracellular] => 1-phosphatidyl-1D-myo-inositol-3,4-bisphosphate [nucleus] + Pi [nucleus]. (No1), encoded by INPPL1.
- 1-phosphatidyl-1D-myo-inositol-3,4-bisphosphate [nucleus] + H2O [nucleus] + 2.8607e-07 prot_Q13496 [extracellular] => 1-phosphatidyl-1D-myo-inositol-4-phosphate [nucleus] + Pi [nucleus]. (No1), encoded by MTM1.
- 1-phosphatidyl-1D-myo-inositol-4-phosphate [nucleus] + ATP [nucleus] + 7.7809e-07 prot_O00443 [extracellular] + 7.7809e-07 prot_O00750 [extracellular] => 1-phosphatidyl-1D-myo-inositol-3,4-bisphosphate [nucleus] + ADP [nucleus] + H+ [nucleus]. (No1), encoded by PIK3C2A and PIK3C2B.
- 1-phosphatidyl-1D-myo-inositol-3,4-bisphosphate + H2O => pmet_HMR_8810 in the nucleus. (arm), encoded by INPP4A or INPP4B.
- 2.8607e-07 prot_Q96PE3 [extracellular] + pmet_HMR_8810 [nucleus] => 1-phosphatidyl-1D-myo-inositol-3-phosphate [nucleus] + Pi [nucleus]. (No1), encoded by INPP4A.
- 1-phosphatidyl-1D-myo-inositol-3-phosphate [nucleus] + H2O [nucleus] + 2.8607e-07 prot_Q13496 [extracellular] => PI pool [nucleus] + Pi [nucleus]. (No1), encoded by MTM1.
- ATP [nucleus] + PI pool [nucleus] + 0.015035 prot_Q8NEB9 [extracellular] => 1-phosphatidyl-1D-myo-inositol-3-phosphate [nucleus] + ADP [nucleus] + H+ [nucleus]. (No1), encoded by PIK3C3.
- 1-phosphatidyl-1D-myo-inositol-3-phosphate + ATP => pmet_HMR_8814 in the nucleus. (arm), encoded by PIP5K1A or PIP5KL1 or PIP5K1C.
- 0.00060106 prot_Q99755 [extracellular] + pmet_HMR_8814 [nucleus] => 1-phosphatidyl-1D-myo-inositol-3,4-bisphosphate [nucleus] + ADP [nucleus] + H+ [nucleus]. (No1), encoded by PIP5K1A.
- 1-phosphatidyl-1D-myo-inositol-3,4-bisphosphate + ATP => pmet_HMR_8811 in the nucleus. (arm), encoded by PIP5K1A or PIP5KL1 or PIP5K1C.
- 0.00060106 prot_Q99755 [extracellular] + pmet_HMR_8811 [nucleus] => ADP [nucleus] + H+ [nucleus] + phosphatidylinositol-3,4,5-trisphosphate [nucleus]. (No1), encoded by PIP5K1A.
- 0.00060106 prot_Q5T9C9 [extracellular] + pmet_HMR_8811 [nucleus] => ADP [nucleus] + H+ [nucleus] + phosphatidylinositol-3,4,5-trisphosphate [nucleus]. (No2), encoded by PIP5KL1.
- 0.00060106 prot_O60331 [extracellular] + pmet_HMR_8811 [nucleus] => ADP [nucleus] + H+ [nucleus] + phosphatidylinositol-3,4,5-trisphosphate [nucleus]. (No3), encoded by PIP5K1C.
- 0.00060106 prot_Q5T9C9 [extracellular] + pmet_HMR_8814 [nucleus] => 1-phosphatidyl-1D-myo-inositol-3,4-bisphosphate [nucleus] + ADP [nucleus] + H+ [nucleus]. (No2), encoded by PIP5KL1.
- 0.00060106 prot_O60331 [extracellular] + pmet_HMR_8814 [nucleus] => 1-phosphatidyl-1D-myo-inositol-3,4-bisphosphate [nucleus] + ADP [nucleus] + H+ [nucleus]. (No3), encoded by PIP5K1C.
- ATP + PI pool => pmet_HMR_8830 in the nucleus. (arm), encoded by PI4K2B or PI4KB or PI4K2A or PI4KA or ENSG00000281028.
- 0.00010028 prot_Q8TCG2 [extracellular] + pmet_HMR_8830 [nucleus] => 1-phosphatidyl-1D-myo-inositol-4-phosphate [nucleus] + ADP [nucleus] + H+ [nucleus]. (No1), encoded by PI4K2B.
- 1-phosphatidyl-1D-myo-inositol-4-phosphate + ATP => pmet_HMR_8821 in the nucleus. (arm), encoded by PIP5K1A or PIP5KL1 or PIP5K1C.
- 0.00060106 prot_Q99755 [extracellular] + pmet_HMR_8821 [nucleus] => ADP [nucleus] + H+ [nucleus] + phosphatidylinositol-4,5-bisphosphate [nucleus]. (No1), encoded by PIP5K1A.
- H2O + phosphatidylinositol-4,5-bisphosphate => pmet_HMR_8817 in the nucleus. (arm), encoded by SYNJ2 or OCRL or INPP5E or SYNJ1 or INPP5B.
- 0.00012816 prot_O15056 [extracellular] + pmet_HMR_8817 [nucleus] => 1-phosphatidyl-1D-myo-inositol-4-phosphate [nucleus] + Pi [nucleus]. (No1), encoded by SYNJ2.
- 0.00012816 prot_Q01968 [extracellular] + pmet_HMR_8817 [nucleus] => 1-phosphatidyl-1D-myo-inositol-4-phosphate [nucleus] + Pi [nucleus]. (No2), encoded by OCRL.
- 0.00012816 prot_Q9NRR6 [extracellular] + pmet_HMR_8817 [nucleus] => 1-phosphatidyl-1D-myo-inositol-4-phosphate [nucleus] + Pi [nucleus]. (No3), encoded by INPP5E.
- 0.00012816 prot_O43426 [extracellular] + pmet_HMR_8817 [nucleus] => 1-phosphatidyl-1D-myo-inositol-4-phosphate [nucleus] + Pi [nucleus]. (No4), encoded by SYNJ1.
- 0.00012816 prot_P32019 [extracellular] + pmet_HMR_8817 [nucleus] => 1-phosphatidyl-1D-myo-inositol-4-phosphate [nucleus] + Pi [nucleus]. (No5), encoded by INPP5B.
- H2O + phosphatidylinositol-4,5-bisphosphate => pmet_HMR_8818 in the nucleus. (arm), encoded by PLCB4 or PLCD4 or PLCG1 or PLCE1 or PLCB3 or PLCD3 or PLCD1 or ENSG00000197943.
- 3.2051e-07 prot_Q15147 [extracellular] + pmet_HMR_8818 [nucleus] => 1,2-diacylglycerol-LD-TAG pool [nucleus] + D-myo-inositol-1,4,5-trisphosphate [nucleus] + H+ [nucleus]. (No1), encoded by PLCB4.
- 3.2051e-07 prot_Q9BRC7 [extracellular] + pmet_HMR_8818 [nucleus] => 1,2-diacylglycerol-LD-TAG pool [nucleus] + D-myo-inositol-1,4,5-trisphosphate [nucleus] + H+ [nucleus]. (No2), encoded by PLCD4.
- 3.2051e-07 prot_P19174 [extracellular] + pmet_HMR_8818 [nucleus] => 1,2-diacylglycerol-LD-TAG pool [nucleus] + D-myo-inositol-1,4,5-trisphosphate [nucleus] + H+ [nucleus]. (No3), encoded by PLCG1.
- 3.2051e-07 prot_Q9P212 [extracellular] + pmet_HMR_8818 [nucleus] => 1,2-diacylglycerol-LD-TAG pool [nucleus] + D-myo-inositol-1,4,5-trisphosphate [nucleus] + H+ [nucleus]. (No4), encoded by PLCE1.
- 3.2051e-07 prot_Q01970 [extracellular] + pmet_HMR_8818 [nucleus] => 1,2-diacylglycerol-LD-TAG pool [nucleus] + D-myo-inositol-1,4,5-trisphosphate [nucleus] + H+ [nucleus]. (No5), encoded by PLCB3.
- 3.2051e-07 prot_Q8N3E9 [extracellular] + pmet_HMR_8818 [nucleus] => 1,2-diacylglycerol-LD-TAG pool [nucleus] + D-myo-inositol-1,4,5-trisphosphate [nucleus] + H+ [nucleus]. (No6), encoded by PLCD3.
- 3.2051e-07 prot_P51178 [extracellular] + pmet_HMR_8818 [nucleus] => 1,2-diacylglycerol-LD-TAG pool [nucleus] + D-myo-inositol-1,4,5-trisphosphate [nucleus] + H+ [nucleus]. (No7), encoded by PLCD1.
- 3.2051e-07 prot_P16885 [extracellular] + pmet_HMR_8818 [nucleus] => 1,2-diacylglycerol-LD-TAG pool [nucleus] + D-myo-inositol-1,4,5-trisphosphate [nucleus] + H+ [nucleus]. (No8), encoded by ENSG00000197943.
- 0.00060106 prot_Q5T9C9 [extracellular] + pmet_HMR_8821 [nucleus] => ADP [nucleus] + H+ [nucleus] + phosphatidylinositol-4,5-bisphosphate [nucleus]. (No2), encoded by PIP5KL1.
- 0.00060106 prot_O60331 [extracellular] + pmet_HMR_8821 [nucleus] => ADP [nucleus] + H+ [nucleus] + phosphatidylinositol-4,5-bisphosphate [nucleus]. (No3), encoded by PIP5K1C.
- 0.00010028 prot_Q9UBF8 [extracellular] + pmet_HMR_8830 [nucleus] => 1-phosphatidyl-1D-myo-inositol-4-phosphate [nucleus] + ADP [nucleus] + H+ [nucleus]. (No2), encoded by PI4KB.
- 0.00010028 prot_Q9BTU6 [extracellular] + pmet_HMR_8830 [nucleus] => 1-phosphatidyl-1D-myo-inositol-4-phosphate [nucleus] + ADP [nucleus] + H+ [nucleus]. (No3), encoded by PI4K2A.
- 0.00010028 prot_P42356 [extracellular] + pmet_HMR_8830 [nucleus] => 1-phosphatidyl-1D-myo-inositol-4-phosphate [nucleus] + ADP [nucleus] + H+ [nucleus]. (No4), encoded by PI4KA.
- ATP + PI pool => pmet_HMR_8831 in the nucleus. (arm), encoded by PIP5K1A or PIP5KL1 or PIP5K1C.
- 0.00060106 prot_Q99755 [extracellular] + pmet_HMR_8831 [nucleus] => 1-phosphatidyl-1D-myo-inositol-5-phosphate [nucleus] + ADP [nucleus]. (No1), encoded by PIP5K1A.
- 1-phosphatidyl-1D-myo-inositol-5-phosphate + ATP => pmet_HMR_8826 in the nucleus. (arm), encoded by PIP4K2A or PIP4K2C or PIP4K2B.
- 0.026455 prot_P48426 [extracellular] + pmet_HMR_8826 [nucleus] => ADP [nucleus] + phosphatidylinositol-4,5-bisphosphate [nucleus]. (No1), encoded by PIP4K2A.
- 0.026455 prot_Q8TBX8 [extracellular] + pmet_HMR_8826 [nucleus] => ADP [nucleus] + phosphatidylinositol-4,5-bisphosphate [nucleus]. (No2), encoded by PIP4K2C.
- 0.026455 prot_P78356 [extracellular] + pmet_HMR_8826 [nucleus] => ADP [nucleus] + phosphatidylinositol-4,5-bisphosphate [nucleus]. (No3), encoded by PIP4K2B.
- 0.00060106 prot_Q5T9C9 [extracellular] + pmet_HMR_8831 [nucleus] => 1-phosphatidyl-1D-myo-inositol-5-phosphate [nucleus] + ADP [nucleus]. (No2), encoded by PIP5KL1.
- 0.00060106 prot_O60331 [extracellular] + pmet_HMR_8831 [nucleus] => 1-phosphatidyl-1D-myo-inositol-5-phosphate [nucleus] + ADP [nucleus]. (No3), encoded by PIP5K1C.
- 2.8607e-07 prot_O15327 [extracellular] + pmet_HMR_8810 [nucleus] => 1-phosphatidyl-1D-myo-inositol-3-phosphate [nucleus] + Pi [nucleus]. (No2), encoded by INPP4B.
- 1.7361 prot_P42336 [extracellular] + pmet_HMR_8816 [nucleus] => ADP [nucleus] + H+ [nucleus] + phosphatidylinositol-3,4,5-trisphosphate [nucleus]. (No2), encoded by PIK3CA.
- 7.7809e-07 prot_O00329 [extracellular] + pmet_HMR_8816 [nucleus] => ADP [nucleus] + H+ [nucleus] + phosphatidylinositol-3,4,5-trisphosphate [nucleus]. (No3), encoded by PIK3CD.

Subsystem: Inositol phosphate metabolism